Tropane, piperidine and pyridine alkaloid biosynthesis in Desulfarculus baarsii (strain ATCC 33931 / DSM 2075 / VKM B-1802 / 2st14)
Subsystem of Path2Models BMID000000141744, a genome-scale metabolic model of Desulfarculus baarsii (strain ATCC 33931 / DSM 2075 / VKM B-1802 / 2st14). It holds 2 reactions and 4 genes.
The model assigns no subsystems; reactions are grouped by the KEGG pathway of their KEGG reaction, so a group may be only a fragment of its pathway. Arrows are two-way because the pipeline did not curate directions.

reaction | equation | compartment | EC | gene rule | PMID
MNXR32168_i: L-Phenylalanine:2-oxoglutarate aminotransferase | 2-oxoglutarate + L-phenylalanine <-> keto-phenylpyruvate + L-glutamate | intracellular | 2.6.1.1, 2.6.1.24, 2.6.1.42, 2.6.1.5, 2.6.1.57, 2.6.1.58, 2.6.1.60, 2.6.1.7, 2.6.1.9 | Deba_2712 or Deba_1734 or Deba_1979 or MetaCyc_GH2J_2014_MONOMER | -
MNXR8072_i: L-phenylalanine:pyruvate aminotransferase | pyruvate + L-phenylalanine <-> keto-phenylpyruvate + L-alanine zwitterion | intracellular | 2.6.1.58 | Deba_1734 or Deba_1979 or Deba_2712 | -